m-cresol degradation in an organism or community that the file does not name
Subsystem of filtered-Reactions.tbl (DriesClose/Validation-PaRMMoSaHN), a genome-scale metabolic model of an organism or community that the file does not name. It holds 8 reactions and 1 gene.

1. 4-Hydroxybenzaldehyde:NADP+ oxidoreductase (rxn00958_c0), EC 1.2.1.7
   H2O + NADP + p-Hydroxybenzaldehyde <=> 2 H+ + NADPH + 4-Hydroxybenzoate  (cytosol)
   Genes: OCPOBL_10960

2. benzaldehyde:NADP+ oxidoreductase (rxn01033_c0), EC 1.2.1.7
   H2O + NADP + Benzaldehyde <=> 2 H+ + NADPH + Benzoate  (cytosol)
   Genes: OCPOBL_10960

3. p-Methylbenzaldehyde:NADP+ oxidoreductase (rxn03601_c0), EC 1.2.1.7
   H2O + NADP + p-Tolualdehyde <=> 2 H+ + NADPH + Toluate  (cytosol)
   Genes: OCPOBL_10960

4. Benzaldehyde dehydrogenase (rxn12782_c0), EC 1.2.1.7
   H2O + NAD + p-Tolualdehyde <=> 2 H+ + NADH + Toluate  (cytosol)
   Genes: OCPOBL_10960

5. rxn03934 (rxn03934_c0), EC 1.2.1.7
   H2O + NADP + o-Tolualdehyde <=> 2 H+ + NADPH + o-Toluate  (cytosol)
   Genes: OCPOBL_10960

6. rxn03935 (rxn03935_c0), EC 1.2.1.7
   H2O + NADP + m-Tolualdehyde <=> 2 H+ + NADPH + m-toluate  (cytosol)
   Genes: OCPOBL_10960

7. Benzaldehyde dehydrogenase (rxn12781_c0), EC 1.2.1.7
   H2O + NAD + m-Tolualdehyde <=> 2 H+ + NADH + m-toluate  (cytosol)
   Genes: OCPOBL_10960

8. 3-hydroxybenzaldehyde:NADP+ oxidoreductase (rxn07481_c0), EC 1.2.1.7
   H2O + NADP + 3-Hydroxybenzaldehyde <=> 2 H+ + NADPH + 3-Hydroxybenzoate  (cytosol)
   Genes: OCPOBL_10960